Pathway: Carbon metabolism - Syntrophus buswellii
KEGG pathway sbus01200
Organism: Syntrophus buswellii (Prokaryotes > Bacteria > Thermodesulfobacteriota > Syntrophus)
Projected from a reference pathway through KEGG orthologs, so not all of it need apply to this organism.
Only part of this genome's gene assignments is listed here.
Class: Pathway map

Cysteine biosynthesis, serine => cysteine (module M00021, complete in this genome):
(1) L-Serine => O-Acetyl-L-serine. L-Serine + Acetyl-CoA <=> O-Acetyl-L-serine + CoA (R00586, EC 2.3.1.30). Catalysed by serine O-acetyltransferase: epsC (ACJ77P_08690).
(2) O-Acetyl-L-serine + Hydrogen sulfide => L-Cysteine. O-Acetyl-L-serine + Hydrogen sulfide <=> L-Cysteine + Acetate (R00897, EC 2.5.1.47). Catalysed by cysteine synthase: cysK (ACJ77P_08715), cysK (ACJ77P_13080).

Glycolysis, core module involving three-carbon compounds (module M00002, partly present):
(1) Glycerone phosphate <=> D-Glyceraldehyde 3-phosphate. D-Glyceraldehyde 3-phosphate <=> Glycerone phosphate (R01015, EC 5.3.1.1). Catalysed by triosephosphate isomerase (TIM): tpiA (ACJ77P_06510).
(2) D-Glyceraldehyde 3-phosphate <=> 3-Phospho-D-glyceroyl phosphate. D-Glyceraldehyde 3-phosphate + Orthophosphate + NAD+ <=> 3-Phospho-D-glyceroyl phosphate + NADH + H+ (R01061, EC 1.2.1.12). Catalysed by glyceraldehyde 3-phosphate dehydrogenase (phosphorylating): gap (ACJ77P_12765).
(3) 3-Phospho-D-glyceroyl phosphate <=> 3-Phospho-D-glycerate. Reaction R01512.
(4) 3-Phospho-D-glycerate <=> 2-Phospho-D-glycerate. 2-Phospho-D-glycerate <=> 3-Phospho-D-glycerate (R01518, EC 5.4.2.12). Catalysed by 2,3-bisphosphoglycerate-independent phosphoglycerate mutase: ACJ77P_07705.
(5) 2-Phospho-D-glycerate <=> Phosphoenolpyruvate. Reaction R00658.
(6) Phosphoenolpyruvate => Pyruvate. ATP + Pyruvate <=> ADP + Phosphoenolpyruvate (R00200, EC 2.7.1.40). Catalysed by pyruvate kinase: pyk (ACJ77P_00960), pyk (ACJ77P_06350), pyk (ACJ77P_07015).

Further reactions:
- Fumarate <=> (S)-Malate. (S)-Malate <=> Fumarate + H2O (R01082, EC 4.2.1.2). Catalysed by fumarate hydratase subunit beta: ACJ77P_00465.
- Acetyl-CoA <=> Pyruvate. 2 Reduced ferredoxin + Acetyl-CoA + CO2 + 2 H+ <=> 2 Oxidized ferredoxin + Pyruvate + CoA (R01196, EC 1.2.7.1, 1.2.7.11). Catalysed by 2-oxoglutarate/2-oxoacid ferredoxin oxidoreductase subunit alpha: ACJ77P_10045; 2-oxoisovalerate/pyruvate ferredoxin oxidoreductase gamma subunit: ACJ77P_00470; pyruvate-ferredoxin/flavodoxin oxidoreductase: nifJ (ACJ77P_00980).
- Succinate <=> Succinyl-CoA. ATP + Succinate + CoA <=> ADP + Orthophosphate + Succinyl-CoA (R00405, EC 6.2.1.5). Catalysed by succinyl-CoA synthetase alpha subunit: sucD (ACJ77P_06215).
- Acetyl-CoA <=> Pyruvate. Pyruvate + CoA + Oxidized flavodoxin <=> Acetyl-CoA + CO2 + Reduced flavodoxin (R10866, EC 1.2.8.1). Catalysed by pyruvate-ferredoxin/flavodoxin oxidoreductase: nifJ.
- Succinyl-CoA <=> 2-Oxoglutarate. 2 Reduced ferredoxin + Succinyl-CoA + CO2 + 2 H+ <=> 2 Oxidized ferredoxin + 2-Oxoglutarate + CoA (R01197, EC 1.2.7.11, 1.2.7.3). Catalysed by 2-oxoglutarate/2-oxoacid ferredoxin oxidoreductase subunit alpha: ACJ77P_10045.
- alpha-D-Glucose => alpha-D-Glucose 6-phosphate. ATP + alpha-D-Glucose <=> ADP + alpha-D-Glucose 6-phosphate (R01786, EC 2.7.1.2). Catalysed by glucokinase: glk (ACJ77P_06435).
- D-Glycerate => 2-Phospho-D-glycerate. D-Glycerate + ATP <=> 2-Phospho-D-glycerate + ADP (R08572, EC 2.7.1.165). Catalysed by glycerate 2-kinase: ACJ77P_01880.
- Coenzyme M 7-mercaptoheptanoylthreonine-phosphate heterodisulfide => Coenzyme B + Coenzyme M. Coenzyme B + Coenzyme M + 2 Oxidized ferredoxin <=> Coenzyme M 7-mercaptoheptanoylthreonine-phosphate heterodisulfide + 2 Reduced ferredoxin + 2 H+ (R11931, EC 1.8.7.3). Catalysed by heterodisulfide reductase subunit B1: ACJ77P_04450; heterodisulfide reductase subunit C1: ACJ77P_04445.
- Acetate => Acetyl-CoA. ATP + Acetate + CoA <=> AMP + Diphosphate + Acetyl-CoA (R00235, EC 6.2.1.1). Catalysed by acetyl-CoA synthetase: acs (ACJ77P_12525), acs (ACJ77P_13540).
- CO2 => Formate. Formate + NADP+ <=> CO2 + NADPH + H+ (R00134, EC 1.17.1.10). Catalysed by formate dehydrogenase (NADP+) alpha subunit: fdhF (ACJ77P_03670), fdhF (ACJ77P_12005).

Modules complete in this genome:
- Cysteine biosynthesis, serine => cysteine (M00021)
- Pyruvate oxidation, pyruvate => acetyl-CoA (M00307)
